One subsystem of EMBL GEMs Yokenella regensburgei ATCC 49455, a genome-scale metabolic model of Yokenella regensburgei ATCC 49455: 10 reactions and 10 genes.
The model file names no subsystems; reactions are grouped by the subsystem or pathway that their identifiers have in BiGG, VMH, KEGG or MetaCyc, so a group may be only a fragment of its pathway.

1. 4-(2-Aminoethyl)-1,2-benzenediol:oxygen oxidoreductase(deaminating)(flavin-containing), EC 1.4.99.4
   Dopamine + H2O + O2 → 3,4-Dihydroxyphenylacetaldehyde + Hydrogen peroxide + Ammonium  (periplasm)
   Genes: WP_038257724.1

2. Allantoinase, EC 3.5.2.5
   Allantoin + H2O → Allantoate + H+  (cytosol)
   Genes: C7387_RS16210 [WP_038252559_1]

3. Carbamate kinase, EC 2.7.2.2
   ATP + CO2 + Ammonium ⇌ ADP + Carbamoyl phosphate + 2 H+  (cytosol)
   Genes: WP_038252420.1 or C7387_RS16340 [WP_038252521_1] or WP_038255168.1 or C7387_RS13215 [WP_038255532_1]

4. Cyanate aminohydrolase, EC 4.2.1.104
   Cyanate + 3 H+ + Bicarbonate → 2 CO2 + Ammonium  (cytosol)
   Genes: WP_038256201.1

5. NADH:flavorubredoxin oxidoreductase, EC 1.7.1.14
   H+ + NADH + 2 Nitric oxide → H2O + Nitrous oxide + NAD+  (cytosol)
   Genes: WP_038255226.1 and WP_038255228.1

6. Nitric oxide dioxygenase, EC 1.14.12.17
   NADH + 2 Nitric oxide + 2 O2 → H+ + NAD+ + 2 Nitrate  (cytosol)
   Genes: WP_038254972.1

7. Nitric oxide dioxygenase, EC 1.14.12.17
   NADPH + 2 Nitric oxide + 2 O2 → H+ + NADP+ + 2 Nitrate  (cytosol)
   Genes: WP_038254972.1

8. Phenethylamine oxidase, EC 1.4.3.6
   H2O + O2 + Phenethylamine → Hydrogen peroxide + Ammonium + Phenylacetaldehyde  (periplasm)
   Genes: WP_038257724.1

9. Tyramine:oxygen oxidoreductase(deaminating)(flavin-containing) (periplasm), EC 1.4.99.4
   H2O + O2 + Tyramine → 4-Hydroxyphenylacetaldehyde + Hydrogen peroxide + Ammonium  (periplasm)
   Genes: WP_038257724.1

10. Ureidoglycolate hydrolase, EC 3.5.3.19
   2 H+ + H2O + (-)-Ureidoglycolate → CO2 + Glyoxylate + 2 Ammonium  (cytosol)

Genes: WP_038257724.1, C7387_RS16210, WP_038252420.1, C7387_RS16340, WP_038255168.1, C7387_RS13215, WP_038256201.1, WP_038255226.1, WP_038255228.1, WP_038254972.1

Subsystem: Nitrogen metabolism